AGORA2 Aeromonas veronii AMC35: genome-scale metabolic model of Aeromonas veronii AMC35 (version 2.01)
AGORA2 reconstructs the metabolism of human-associated microbes: drafts from KBase/ModelSEED refined with the DEMETER pipeline (Heinken et al. 2023, PMID 36658342).

The model has 1971 reactions, 1862 metabolites and 1292 genes. Metabolites by compartment: cytosol 1556, extracellular space 153, periplasm 153.

Subsystems (reactions, genes):
- Transport, periplasmatic: 317, 0
- Glycerophospholipid metabolism: 196, 73
- Exchange/demand reaction: 170, 113
- Fatty acid synthesis: 115, 29
- Nucleotide interconversion: 84, 75
- Valine, leucine, and isoleucine metabolism: 45, 55
- Glycolysis/gluconeogenesis: 35, 59
- Xenobiotics metabolism: 35, 41
- Arginine and proline metabolism: 31, 48
- Folate metabolism: 30, 37
- Lipopolysaccharide biosynthesis: 30, 27
- Methionine and cysteine metabolism: 28, 36
- Reactions with no subsystem: 27, 19
- Cell wall biosynthesis: 26, 34
- Ubiquinone and other terpenoid-quinone biosynthesis: 25, 20
- Pyruvate metabolism: 24, 56
- Citric acid cycle: 23, 35
- Glycine, serine, alanine, and threonine metabolism: 23, 47
- Pyrimidine synthesis: 23, 20
- Flavonoid, isoflavonoid, and polyphenol metabolism: 21, 17
- Fatty acid oxidation: 19, 21
- NAD metabolism: 19, 26
- Terpenoid backbone biosynthesis: 19, 18
- Phenylalanine metabolism: 19, 33
- Aminosugar metabolism: 18, 34
- Peptide metabolism: 18, 7
- Starch and sucrose metabolism: 18, 24
- Histidine metabolism: 18, 25
- Pentose phosphate pathway: 18, 23
- Pyrimidine catabolism: 17, 21
- Biotin metabolism: 17, 11
- Purine catabolism: 17, 30
- Tryptophan metabolism: 17, 30
- Fructose and mannose metabolism: 17, 29
- Lysine metabolism: 16, 24
- Pentose and glucuronate interconversions: 16, 21
- Miscellaneous: 15, 37
- Vitamin B6 metabolism: 14, 23
- Glutathione metabolism: 14, 24
- Propanoate metabolism: 14, 37
- Alanine and aspartate metabolism: 14, 23
- CoA synthesis: 13, 10
- Vitamin B12 metabolism: 13, 11
- Purine synthesis: 13, 16
- Thiamine metabolism: 13, 15
- Glutamate metabolism: 12, 18
- Vitamin B2 metabolism: 12, 20
- Sulfur metabolism: 11, 17
- Tyrosine metabolism: 10, 38
- Butanoate metabolism: 9, 12
- Beta-alanine metabolism: 9, 19
- Galactose metabolism: 9, 19
- Inositol phosphate metabolism: 9, 9
- Glyoxylate and dicarboxylate metabolism: 8, 18
- Urea cycle: 8, 14
- Heme synthesis: 8, 9
- Plant polysaccharide degradation: 6, 6
- Sphingolipid metabolism: 6, 6
- Nucleotide sugar metabolism: 6, 15
- N-glycan degradation: 6, 7
- Aminobenzoate degradation: 5, 11
- Drug metabolism: 5, 1
- Cholesterol metabolism: 5, 6
- O-glycan degradation: 5, 4
- Unassigned: 5, 9
- Toluene degradation: 4, 5
- Nucleotide salvage pathway: 4, 6
- Atrazine degradation: 4, 6
- Phenylpropanoid biosynthesis: 4, 2
- Methane metabolism: 4, 2
- Vitamin A metabolism: 4, 12
- Zeatin biosynthesis: 3, 4
- Fluorobenzoate degradation: 3, 1
- Squalene and cholesterol synthesis: 3, 4
- Primary amine metabolism: 3, 3
- Bile acid metabolism: 3, 2
- Geraniol degradation: 3, 8
- Nitrogen metabolism: 3, 3
- Fatty acid biosynthesis: 3, 2
- Taurine and hypotaurine metabolism: 3, 5
- Others: 3, 4
- Selenoamino acid metabolism: 3, 11
- ROS detoxification: 3, 10
- Steroid metabolism: 2, 3
- Benzoate degradation: 2, 3
- Oxidative phosphorylation: 2, 4
- Polyketide sugar unit biosynthesis: 2, 1
- Nicotine degradation: 2, 2
- Ascorbate and aldarate metabolism: 2, 4
- tRNA Charging: 2, 3
- Tetrahydrobiopterin metabolism: 2, 4
- Histone phosphorylation: 2, 7
- Limonene and pinene degradation: 2, 4
- CoA catabolism: 2, 3
- Isoquinoline alkaloid biosynthesis: 2, 2
- Xylene degradation: 1, 1
- Carbon fixation pathways in prokaryotes: 1, 10
- Phosphonate and phosphinate metabolism: 1, 1
- Ether lipid metabolism: 1, 1
- C5-branched dibasic acid metabolism: 1, 2
- Diphthamide synthesis: 1, 1
- Heparan sulfate degradation: 1, 1
- Glycosphingolipid metabolism: 1, 1
- Arachidonic acid metabolism: 1, 5
- Biosynthesis of siderophore group nonribosomal peptides: 1, 6
- Naphthalene degradation: 1, 2
- D-Arginine and D-ornithine metabolism: 1, 2
- Oxalate metabolism: 1, 1
- Cyanoamino acid metabolism: 1, 4
- Aminophosphonate metabolism: 1, 2
- Lipoate metabolism: 1, 2
- Phosphatidylinositol phosphate metabolism: 1, 1
- Carbon fixation in photosynthetic organisms: 1, 1
- Bile acid synthesis: 1, 8